Pathway: RNA degradation - Brucella canis RM6/66
KEGG pathway bcar03018
Organism: Brucella canis RM6/66 (Prokaryotes > Bacteria > Alphaproteobacteria > Brucella)
Derived from the reference map by orthology, which does not show that the pathway is active here.
Class: Genetic Information Processing > Folding, sorting and degradation

Genes
rppH (DK60_1825): RNA pyrophosphohydrolase [K08311; EC 3.6.1.-]
rppH (DK60_1826): RNA pyrophosphohydrolase [K08311; EC 3.6.1.-]
DK60_969: ribonuclease, Rne/Rng family domain protein [K08300; EC 3.1.26.12]
eno (DK60_1184): phosphopyruvate hydratase [K01689; EC 4.2.1.11]
pnp (DK60_96): polyribonucleotide nucleotidyltransferase [K00962; EC 2.7.7.8]
DK60_1104: hypothetical protein [K11927; EC 5.6.2.7]
rnr (DK60_2316): ribonuclease R [K12573; EC 3.1.13.1]
DK60_230: hypothetical protein [K05592; EC 5.6.2.7]
rho (DK60_2039): transcription termination factor Rho [K03628]
DK60_881: metallo-beta-lactamase superfamily protein [K12574; EC 3.1.-.-]
dnaK (DK60_56): chaperone protein DnaK [K04043]
groL (DK60_3069): chaperonin GroL [K04077; EC 5.6.1.7]
hfq (DK60_1165): RNA chaperone Hfq [K03666]
ppk2 (DK60_394): polyphosphate kinase 2 [K22468; EC 2.7.4.34]
DK60_1570: poly A polymerase head domain protein [K00970; EC 2.7.7.19]
